Entner-Doudoroff pathway II (non-phosphorylative) in Phenylobacterium zucineum
Subsystem of Phenylobacterium-zucineum (paromita98/RECONSTRUCTION-OF-GENOME-SCALE-METABOLIC-MODEL), a genome-scale metabolic model of Phenylobacterium zucineum. It holds 20 reactions and 5 genes.

- H2O + Gluconolactone -> H+ + GLCN in the cytosol. D-Glucono-1,5-lactone lactonohydrolase (EC 3.1.1.17), no gene assigned.
- GLCN -> H2O + 2-keto-3-deoxygluconate in the cytosol. D-gluconate hydro-lyase (2-dehydro-3-deoxy-D-gluconate-forming) (EC 4.2.1.140, 4.2.1.39), encoded by NC_011144_1_2837121_2838311.
- H2O + L-Arabinono-1,5-lactone -> H+ + L-Arabinonate in the cytosol. L-Arabinono-1,5-lactone lactonohydrolase (EC 3.1.1.17), no gene assigned.
- H2O + L-Gulonolactone <-> H+ + Gulonate in the cytosol. L-Gulono-1,4-lactone lactonohydrolase (EC 3.1.1.17), no gene assigned.
- H2O + 2-Oxepanone -> H+ + 6-Hydroxyhexanoate in the cytosol. epsilon-Caprolactone lactonohydrolase (EC 3.1.1.17), no gene assigned.
- 3-Phospho-D-erythronate <-> H2O + Phosphoenol-4-deoxy-3-tetrulosonate in the cytosol. 3-Phospho-D-erythronate hydro-lyase (EC 4.2.1.11), encoded by NC_011144_1_1957917_1956661.
- H2O + Dehydroascorbate -> 2,3-Dioxo-L-gulonate in the cytosol. L-Dehydroascorbate lactonohydrolase (EC 3.1.1.17), no gene assigned.
- ATP + Glycerate -> H+ + ADP + 2-Phospho-D-glycerate in the cytosol. ATP:(R)-glycerate 2-phosphotransferase (EC 2.7.1.165), no gene assigned.
- 2-Phospho-D-glycerate <-> H2O + Phosphoenolpyruvate in the cytosol. 2-phospho-D-glycerate hydro-lyase (phosphoenolpyruvate-forming) (EC 4.2.1.11), encoded by NC_011144_1_1957917_1956661.
- H+ + ADP + Phosphoenolpyruvate -> Pyruvate + ATP in the cytosol. ATP:pyruvate 2-O-phosphotransferase (EC 2.7.1.40), encoded by NC_011144_1_3688962_3687583.
- CO2 + H+ + Acetyl-CoA + 2 Reducedferredoxin <-> Pyruvate + CoA + 2 Oxidizedferredoxin in the cytosol. pyruvate ferredoxin oxidoreductase (EC 1.2.7.1), encoded by NC_011143_1_150531_147004.
- Pyruvate + 2 H+ + CoA + FMN -> CO2 + Acetyl-CoA + FMNH2 in the cytosol. PDH2 (EC 1.2.7.1, 1.2.7.2), encoded by NC_011143_1_150531_147004.
- CoA + 2-Oxobutyrate + 2 Oxidizedferredoxin -> CO2 + H+ + Propionyl-CoA + 2 Reducedferredoxin in the cytosol. 2-oxobutanoate:ferredoxin 2-oxidoreductase (CoA-propionylating) (EC 1.2.7.1, 1.2.7.2), encoded by NC_011143_1_152182_150575.
- H+ + Phosphoenolpyruvate + GDP -> Pyruvate + GTP in the cytosol. GTP:pyruvate 2-O-phosphotransferase (EC 2.7.1.40), encoded by NC_011144_1_3688962_3687583.
- H+ + Phosphoenolpyruvate + CDP -> Pyruvate + CTP in the cytosol. CTP:pyruvate 2-O-phosphotransferase (EC 2.7.1.40), encoded by NC_011144_1_3688962_3687583.
- H+ + UDP + Phosphoenolpyruvate -> Pyruvate + UTP in the cytosol. UTP:pyruvate 2-O-phosphotransferase (EC 2.7.1.40), encoded by NC_011144_1_3688962_3687583.
- H+ + Phosphoenolpyruvate + IDP -> Pyruvate + ITP in the cytosol. ITP:pyruvate 2-O-phosphotransferase (EC 2.7.1.40), encoded by NC_011144_1_3688962_3687583.
- H+ + Phosphoenolpyruvate + dADP -> Pyruvate + dATP in the cytosol. dATP:pyruvate 2-O-phosphotransferase (EC 2.7.1.40), encoded by NC_011144_1_3688962_3687583.
- H+ + Phosphoenolpyruvate + dGDP -> Pyruvate + dGTP in the cytosol. dGTP:pyruvate 2-O-phosphotransferase (EC 2.7.1.40), encoded by NC_011144_1_3688962_3687583.
- H+ + Phosphoenolpyruvate + NDP -> Pyruvate + NTP in the cytosol. NTP:pyruvate O2-phosphotransferase (EC 2.7.1.40), encoded by NC_011144_1_3688962_3687583.